Polyketide sugar unit biosynthesis in Burkholderia cepacia
Subsystem of 292.416 (emmamglass/ProbioticsAndWomensHealth), a genome-scale metabolic model of Burkholderia cepacia. It holds 3 reactions and 2 genes.
The model file names no subsystems; reactions are grouped by the subsystem or pathway that their identifiers have in BiGG, VMH, KEGG or MetaCyc, so a group may be only a fragment of its pathway.
Gene identifiers with a prefix, such as pay:PAU_04327, appear to be sequence matches in KEGG and can belong to other species.

1. dTDP-4-amino-4,6-dideoxy-D-glucose:2-oxoglutarate aminotransferase, EC 2.6.1.33
   dTDP-4-amino-4,6-dideoxy-D-glucose + 2-Oxoglutarate <=> dTDP-4-oxo-6-deoxy-D-glucose + L-Glutamate  (cytosol)
   Genes: pay:PAU_04327

2. rxn04290, EC 4.2.1.-
   dTDP-4-oxo-6-deoxy-D-glucose => dTDP 1-ester with (6R)-5,6-dihydro-4-hydroxy-6-methyl-5-oxo-2H-pyran + H2O  (cytosol)
   Genes: ag:ABV49606

3. rxn06929, EC 4.2.1.-, 4.2.1.159
   dTDP-4-oxo-6-deoxy-D-glucose => dTDP-3,4-dioxo-2,6-dideoxy-D-glucose + H2O  (cytosol)
   Genes: ag:ABV49606

Genes: pay:PAU_04327, ag:ABV49606